Nostoc-punctiforme (paromita98/RECONSTRUCTION-OF-GENOME-SCALE-METABOLIC-MODEL): hydrogen to fumarate electron transfer
Organism: Nostoc punctiforme
6 reactions and 1 gene.

- Fumarate + Menaquinol 8 => Succinate + Menaquinone 8 in the cytosol. fumarate reductase (EC 1.3.5.1), encoded by NC_010628_1_3432224_3430503.
- Succinate + Ubiquinone-8 => Fumarate + Ubiquinol-8 in the cytosol. fumarate reductase complex (i.e. FRD, involved in anaerobic respiration, repressed in aerobic respiration) (EC 1.3.5.1), encoded by NC_010628_1_3432224_3430503.
- Fumarate + 2-Demethylmenaquinol 8 => Succinate + 2-Demethylmenaquinone 8 in the cytosol. fumarate reductase (EC 1.3.5.1), encoded by NC_010628_1_3432224_3430503.
- Succinate + Ubiquinone-6 => Fumarate + Ubiquinol-6 in the cytosol. Succinic dehydrogenase (EC 1.3.5.1), encoded by NC_010628_1_3432224_3430503.
- Fumarate [cytosol] + mql7 [extracellular space] <=> Succinate [cytosol] + Menaquinone 7 [extracellular space]. succinate dehydrogenase (menaquinol 7:0 proton) (EC 1.3.5.1), encoded by NC_010628_1_3432224_3430503.
- Fumarate [cytosol] + methymenaquinol 7 [extracellular space] => Succinate [cytosol] + methylmenaquinone 7 [extracellular space]. succinate dehydrogenase (methylmenaquinol 7: 0proton) (EC 1.3.5.1), encoded by NC_010628_1_3432224_3430503.